One subsystem of ModelinRefCondition_uagmda_c (bgoli/cbmpy-dev), a genome-scale metabolic model of an organism or community that the file does not name: 12 reactions.
The model file names no subsystems; reactions are grouped by the subsystem or pathway that their identifiers have in BiGG, VMH, KEGG or MetaCyc, so a group may be only a fragment of its pathway.

- D-Glucose 6-phosphate + NADP+ -> H+ + NADPH + 6-phospho-D-glucono-1,5-lactone in the cytosol. beta-D-Glucose-6-phosphate_NADP+ 1-oxoreductase (EC 1.1.1.363, 1.1.1.49), no gene assigned.
- H2O + 6-phospho-D-glucono-1,5-lactone -> H+ + 6-Phospho-D-gluconate in the cytosol. 6-phosphogluconolactonase (EC 3.1.1.31), no gene assigned.
- NADP+ + 6-Phospho-D-gluconate -> CO2 + NADPH + D-Ribulose 5-phosphate in the cytosol. phosphogluconate dehydrogenase (EC 1.1.1.351, 1.1.1.44), no gene assigned.
- alpha-D-Ribose 5-phosphate <-> D-Ribulose 5-phosphate in the cytosol. ribose-5-phosphate isomerase (EC 5.3.1.6), no gene assigned.
- D-Ribulose 5-phosphate <-> D-Xylulose 5-phosphate in the cytosol. ribulose 5-phosphate 3-epimerase (EC 5.1.3.1), no gene assigned.
- alpha-D-Ribose 5-phosphate + D-Xylulose 5-phosphate <-> Glyceraldehyde 3-phosphate + Sedoheptulose 7-phosphate in the cytosol. transketolase (EC 2.2.1.1), no gene assigned.
- Glyceraldehyde 3-phosphate + Sedoheptulose 7-phosphate <-> D-Erythrose 4-phosphate + D-Fructose 6-phosphate in the cytosol. transaldolase (EC 2.2.1.2), no gene assigned.
- Sedoheptulose 1,7-bisphosphate <-> D-Erythrose 4-phosphate + Dihydroxyacetone phosphate in the cytosol. Sedoheptulose 1,7-bisphosphate D-glyceraldehyde-3-phosphate-lyase (EC 4.1.2, 4.1.2.13), no gene assigned.
- D-Erythrose 4-phosphate + D-Xylulose 5-phosphate <-> Glyceraldehyde 3-phosphate + D-Fructose 6-phosphate in the cytosol. transketolase(2) (EC 2.2.1.1), no gene assigned.
- ATP + Sedoheptulose 7-phosphate -> ADP + H+ + Sedoheptulose 1,7-bisphosphate in the cytosol. phosphofructokinase (s7p) (EC 2.7.1, 2.7.1.11), no gene assigned.
- H2O + Sedoheptulose 1,7-bisphosphate -> Phosphate + Sedoheptulose 7-phosphate in the cytosol. sedoheptulose-bisphosphatase (EC 3.1.3.11, 3.1.3.37), no gene assigned.
- D-Glucose 6-phosphate + NADP+ -> H+ + NADPH + 6-phospho-D-glucono-1,5-lactone in the cytosol. glucose 6-phosphate dehydrogenase, no gene assigned.

Subsystem: Pentose phosphate pathway